One subsystem of Andres (Talon-Jost/SynCom), a genome-scale metabolic model of an organism or community that the file does not name: 3 reactions and 5 genes.

1. L-histidine ammonia-lyase (urocanate-forming), EC 4.3.1.3
   L-Histidine -> NH3 + Urocanate  (cytosol)
   Genes: gnl_DSMZ_unitig_0_quiver_consensus_2948274_2949698 or gnl_DSMZ_unitig_0_quiver_consensus_482733_484262 or gnl_DSMZ_unitig_0_quiver_consensus_556749_555352
   KEGG R01168; MetaNetX MNXR100639

2. 4,5-Dihydro-4-oxo-5-imidazolepropanoate hydro-lyase, EC 4.2.1.49
   H2O + Urocanate -> H+ + 4-Imidazolone-5-propanoate  (cytosol)
   Genes: gnl_DSMZ_unitig_0_quiver_consensus_479235_480890
   KEGG R02914; MetaNetX MNXR105150

3. 4-imidazolone-5-propanoate amidohydrolase, EC 3.5.2.7
   H2O + H+ + 4-Imidazolone-5-propanoate -> N-Formimino-L-glutamate  (cytosol)
   Genes: gnl_DSMZ_unitig_0_quiver_consensus_485781_486977
   KEGG R02288; MetaNetX MNXR100896

Genes: gnl_DSMZ_unitig_0_quiver_consensus_2948274_2949698, gnl_DSMZ_unitig_0_quiver_consensus_482733_484262, gnl_DSMZ_unitig_0_quiver_consensus_556749_555352, gnl_DSMZ_unitig_0_quiver_consensus_485781_486977, gnl_DSMZ_unitig_0_quiver_consensus_479235_480890

Subsystem: L-histidine degradation VI